Anaplerotic Reactions in an organism or community that the file does not name
Subsystem of 161_or_mb1_mdr_rdr_dp_mb2_lib_bz_fix (JorgeAEP/JorgeEspejel_MasterThesis), a genome-scale metabolic model of an organism or community that the file does not name. It holds 8 reactions and 9 genes.
The model file names no subsystems; reactions are grouped by the subsystem or pathway that their identifiers have in BiGG, VMH, KEGG or MetaCyc, so a group may be only a fragment of its pathway.

1. Isocitrate lyase (ICL), EC 4.1.3.1
   Isocitrate → Glyoxylate + Succinate  (cytosol)
   Genes: JKJGDJ_01065
   Rhea 13245, 13246; KEGG R00479; MetaNetX MNXR100789

2. Malate synthase (MALS), EC 2.3.3.9
   Acetyl-CoA + Glyoxylate + H2O → CoA + H+ + L-Malate  (cytosol)
   Genes: JKJGDJ_03388
   Rhea 18181, 18182; KEGG R00472; MetaNetX MNXR101347

3. Malic enzyme (NAD) (ME1), EC 1.1.1.38, 1.1.1.39
   L-Malate + NAD+ → CO2 + NADH + Pyruvate  (cytosol)
   Genes: JKJGDJ_02685
   Rhea 12653, 12654; KEGG R00214; MetaNetX MNXR101446

4. Malic enzyme (NADP) (ME2), EC 1.1.1.40
   L-Malate + NADP+ → CO2 + NADPH + Pyruvate  (cytosol)
   Genes: JKJGDJ_02685 or JKJGDJ_03590
   Rhea 18253, 18254; KEGG R00216; MetaNetX MNXR101443

5. Inorganic diphosphatase (PPA), EC 3.6.1.1
   H2O + Diphosphate → H+ + 2 Phosphate  (cytosol)
   Genes: JKJGDJ_00581 or JKJGDJ_01940 or JKJGDJ_04865
   Rhea 24576, 24577; KEGG R00004; MetaNetX MNXR100808

6. Inorganic triphosphatase (PPA2), EC 3.6.1.25
   H2O + Inorganic triphosphate → H+ + Phosphate + Diphosphate  (cytosol)
   Genes: JKJGDJ_00581 or JKJGDJ_01940
   Rhea 14157, 14158; KEGG R00138; MetaNetX MNXR103069

7. Phosphoenolpyruvate carboxylase (PPC), EC 4.1.1.31
   CO2 + H2O + Phosphoenolpyruvate → H+ + Oxaloacetate + Phosphate  (cytosol)
   Genes: JKJGDJ_01515
   Rhea 23072, 23073; KEGG R00345; MetaNetX MNXR103096

8. Phosphoenolpyruvate carboxykinase (PPCK), EC 4.1.1.49
   ATP + Oxaloacetate → ADP + CO2 + Phosphoenolpyruvate  (cytosol)
   Genes: JKJGDJ_03118
   Rhea 18617, 18618; KEGG R00341; MetaNetX MNXR103099

Genes: JKJGDJ_01065, JKJGDJ_03388, JKJGDJ_02685, JKJGDJ_03590, JKJGDJ_00581, JKJGDJ_01940, JKJGDJ_04865, JKJGDJ_01515, JKJGDJ_03118